A KEGG organism pathway
Organism: Bacteroides salyersiae (Prokaryotes > Bacteria > Bacteroidota > Bacteroides)
Genes are placed on KEGG's reference pathway by orthology. The organism may not use every step.
Only part of this genome's gene assignments is listed here.

Reactions
  Sulfate => Adenylyl sulfate. ATP + Sulfate <=> Diphosphate + Adenylyl sulfate (R00529, EC 2.7.7.4). Catalysed by sulfate adenylyltransferase subunit 1: cysN (K6V25_11995); sulfate adenylyltransferase subunit 2: cysD (K6V25_11990).
  Adenylyl sulfate => 3'-Phosphoadenylyl sulfate. ATP + Adenylyl sulfate <=> ADP + 3'-Phosphoadenylyl sulfate (R00509, EC 2.7.1.25). Catalysed by adenylylsulfate kinase: cysC (K6V25_11985).
  Hydrogen sulfide => L-Cysteine. O-Acetyl-L-serine + Hydrogen sulfide <=> L-Cysteine + Acetate (R00897, EC 2.5.1.47). Catalysed by cysteine synthase: cysK (K6V25_03840), cysK (K6V25_20135).

Name of this pathway: Sulfur cycle - Bacteroides salyersiae
KEGG pathway bsal01320
Class: Pathway map

Modules complete in this genome
  Cysteine biosynthesis, serine => cysteine (M00021)
